SRR9220350.asm1 (Gibbons-Lab/2021_microbiome_course_data): Cell Envelope Biosynthesis
Organism: an organism or community that the file does not name
53 reactions and 40 genes.
The model file names no subsystems; reactions are grouped by the subsystem or pathway that their identifiers have in BiGG, VMH, KEGG or MetaCyc, so a group may be only a fragment of its pathway.

reaction | equation | compartment | EC | gene rule | PMID
3HAD80: 3-hydroxyacyl-[acyl-carrier-protein] dehydratase (n-C8:0) | (R)-3-Hydroxyoctanoyl-[acyl-carrier protein] → H2O + Trans-Oct-2-enoyl-[acyl-carrier protein] | cytosol | 2.3.1.-, 2.3.1.85, 2.3.1.86, 4.2.1.58, 4.2.1.59, 4.2.1.61 | k141_15_46 or k141_227_22 | -
EAR80x: Enoyl-[acyl-carrier-protein] reductase (NADH) (n-C8:0) | H+ + NADH + Trans-Oct-2-enoyl-[acyl-carrier protein] → NAD+ + Octanoyl-ACP (n-C8:0ACP) | cytosol | 2.3.1.- | k141_198_62 | -
FA80ACPHi: Fatty-acyl-ACP hydrolase | H2O + Octanoyl-ACP (n-C8:0ACP) → Acyl carrier protein + H+ + Octanoate (n-C8:0) | cytosol | 3.1.2.21 | k141_44_30 | -
AACPS2: Acyl-[acyl-carrier-protein] synthetase  (n-C14:1) | Acyl carrier protein + ATP + Tetradecenoate (n-C14:1) → AMP + Diphosphate + Cis-tetradec-7-enoyl-[acyl-carrier protein] (n-C14:1) | cytosol | 6.2.1.20 | k141_230_57 or (k141_13_145 and k141_230_57) | -
FA141ACPHi: Fatty-acyl-ACP hydrolase | H2O + Cis-tetradec-7-enoyl-[acyl-carrier protein] (n-C14:1) → Acyl carrier protein + H+ + Tetradecenoate (n-C14:1) | cytosol | 3.1.2.14 | k141_21_12 or k141_44_30 | -
AACPS4: Acyl-[acyl-carrier-protein] synthetase  (n-C16:1) | Acyl carrier protein + ATP + Hexadecenoate (n-C16:1) → AMP + Cis-hexadec-9-enoyl-[acyl-carrier protein] (n-C16:1) + Diphosphate | cytosol | - | k141_230_57 or (k141_13_145 and k141_230_57) | -
FA161ACPHi: Fatty-acyl-ACP hydrolase | H2O + Cis-hexadec-9-enoyl-[acyl-carrier protein] (n-C16:1) → Acyl carrier protein + H+ + Hexadecenoate (n-C16:1) | cytosol | 3.1.2.14 | k141_21_12 or k141_44_30 | -
AACPS7: Acyl-[acyl-carrier-protein] synthetase  (n-C12:0) | Acyl carrier protein + ATP + Dodecanoate (n-C12:0) → AMP + Dodecanoyl-ACP (n-C12:0ACP) + Diphosphate | cytosol | 6.2.1. | k141_230_57 or (k141_13_145 and k141_230_57) | -
FA120ACPHi: Fatty-acyl-ACP hydrolase | Dodecanoyl-ACP (n-C12:0ACP) + H2O → Acyl carrier protein + Dodecanoate (n-C12:0) + H+ | cytosol | 3.1.2.21 | k141_21_12 or k141_44_30 | -
AACPS9: Acyl-[acyl-carrier-protein] synthetase  (n-C8:0) | Acyl carrier protein + ATP + Octanoate (n-C8:0) → AMP + Octanoyl-ACP (n-C8:0ACP) + Diphosphate | cytosol | 6.2.1. | k141_230_57 or (k141_13_145 and k141_230_57) | -
EAR80y: Enoyl-[acyl-carrier-protein] reductase (NADPH) (n-C8:0) | H+ + NADPH + Trans-Oct-2-enoyl-[acyl-carrier protein] → NADP+ + Octanoyl-ACP (n-C8:0ACP) | cytosol | 2.3.1.86 | k141_198_62 | -
ALAALAr: D-alanine-D-alanine ligase (reversible) | 2 D-Alanine + ATP ⇌ ADP + D-Alanyl-D-alanine + H+ + Phosphate | cytosol | 6.3.2.4 | k141_35_46 or k141_44_9 | -
UGMDDS: UDP-N-acetylmuramoyl-L-alanyl-D-glutamyl-meso-2,6-diaminopimeloyl-D-alanyl-D-alanine synthetase | D-Alanyl-D-alanine + ATP + UDP-N-acetylmuramoyl-L-alanyl-D-gamma-glutamyl-meso-2,6-diaminopimelate → ADP + H+ + Phosphate + UDP-N-acetylmuramoyl-L-alanyl-D-glutamyl-meso-2,6-diaminopimeloyl-D-alanyl-D-alanine | cytosol | 6.3.2.10 | k141_35_52 | -
PAPPT3: Phospho-N-acetylmuramoyl-pentapeptide-transferase (meso-2,6-diaminopimelate) | Undecaprenyl phosphate + UDP-N-acetylmuramoyl-L-alanyl-D-glutamyl-meso-2,6-diaminopimeloyl-D-alanyl-D-alanine → Undecaprenyl-diphospho-N-acetylmuramoyl-L-alanyl-D-glutamyl-meso-2,6-diaminopimeloyl-D-alanyl-D-alanine + UMP | cytosol | 2.7.8.13 | k141_35_51 | -
UAGPT3: UDP-N-acetylglucosamine-N-acetylmuramyl-(pentapeptide)pyrophosphoryl-undecaprenol N-acetylglucosamine transferase | UDP-N-acetyl-D-glucosamine + Undecaprenyl-diphospho-N-acetylmuramoyl-L-alanyl-D-glutamyl-meso-2,6-diaminopimeloyl-D-alanyl-D-alanine → H+ + Undecaprenyl-diphospho-N-acetylmuramoyl-(N-acetylglucosamine)-L-ala-D-glu-meso-2,6-diaminopimeloyl-D-ala-D-ala + UDP | cytosol | 2.4.1.227 | k141_35_48 | -
ETHAAL: Ethanolamine ammonia-lyase | Ethanolamine → Acetaldehyde + Ammonium | cytosol | 4.3.1.7 | k141_34_24 or (k141_34_23 and k141_34_24) | -
FACOAL100t2pp: Fatty-acid-CoA ligase (decanoate transport via vectoral Co-A coupling) | ATP [cytosol] + CoA [cytosol] + Decanoate (n-C10:0) [periplasm] + H+ [periplasm] → AMP [cytosol] + Decanoyl-CoA (n-C10:0CoA) [cytosol] + H+ [cytosol] + Diphosphate [cytosol] | several | - | k141_114_12 or k141_130_30 or k141_88_158 | -
FACOAE100: Fatty-acid-CoA thioesterase (decanoate) | Decanoyl-CoA (n-C10:0CoA) + H2O → CoA + Decanoate (n-C10:0) + H+ | cytosol | 3.1.2.2 | k141_44_78 | -
FACOAL120t2pp: Fatty-acid-CoA ligase (dodecanoate transport via vectoral Co-A coupling) | ATP [cytosol] + CoA [cytosol] + Dodecanoate (n-C12:0) [periplasm] + H+ [periplasm] → AMP [cytosol] + Dodecanoyl-CoA (n-C12:0CoA) [cytosol] + H+ [cytosol] + Diphosphate [cytosol] | several | - | k141_114_12 or k141_130_30 or k141_88_158 | -
FACOAE120: Fatty-acid-CoA thioesterase (dodecanoate) | Dodecanoyl-CoA (n-C12:0CoA) + H2O → CoA + Dodecanoate (n-C12:0) + H+ | cytosol | 3.1.2.2 | k141_44_78 | -
FACOAL140t2pp: Fatty-acid-CoA ligase (tetradecanoate transport via vectoral Co-A coupling) | ATP [cytosol] + CoA [cytosol] + H+ [periplasm] + Tetradecanoate (n-C14:0) [periplasm] → AMP [cytosol] + H+ [cytosol] + Diphosphate [cytosol] + Tetradecanoyl-CoA (n-C14:0CoA) [cytosol] | several | - | k141_114_12 or k141_130_30 or k141_88_158 | -
FACOAE140: Fatty-acid-CoA thioesterase (tetradecanoate) | H2O + Tetradecanoyl-CoA (n-C14:0CoA) → CoA + H+ + Tetradecanoate (n-C14:0) | cytosol | 3.1.2.2 | k141_44_78 | -
FACOAL141t2pp: Fatty-acid-CoA ligase (tetradecenoate transport via vectoral Co-A coupling) | ATP [cytosol] + CoA [cytosol] + H+ [periplasm] + Tetradecenoate (n-C14:1) [periplasm] → AMP [cytosol] + H+ [cytosol] + Diphosphate [cytosol] + Tetradecenoyl-CoA (n-C14:1CoA) [cytosol] | several | - | k141_114_12 or k141_130_30 or k141_88_158 | -
FACOAE141: Fatty-acid-CoA thioesterase (tetradecenoate) | H2O + Tetradecenoyl-CoA (n-C14:1CoA) → CoA + H+ + Tetradecenoate (n-C14:1) | cytosol | - | k141_44_78 | -
FACOAL160t2pp: Fatty-acid-CoA ligase (hexadecanoate transport via vectoral Co-A coupling) | ATP [cytosol] + CoA [cytosol] + H+ [periplasm] + Hexadecanoate (n-C16:0) [periplasm] → AMP [cytosol] + H+ [cytosol] + Palmitoyl-CoA (n-C16:0CoA) [cytosol] + Diphosphate [cytosol] | several | - | k141_114_12 or k141_130_30 or k141_88_158 | -
FACOAE160: Fatty-acid-CoA thioesterase (hexadecanoate) | H2O + Palmitoyl-CoA (n-C16:0CoA) → CoA + H+ + Hexadecanoate (n-C16:0) | cytosol | 3.1.2.2, 3.1.2.22 | k141_44_78 | -
FACOAL161t2pp: Fatty-acid-CoA ligase (hexadecenoate transport via vectoral Co-A coupling) | ATP [cytosol] + CoA [cytosol] + H+ [periplasm] + Hexadecenoate (n-C16:1) [periplasm] → AMP [cytosol] + H+ [cytosol] + Hexadecenoyl-CoA (n-C16:1CoA) [cytosol] + Diphosphate [cytosol] | several | - | k141_114_12 or k141_130_30 or k141_88_158 | -
FACOAE161: Fatty-acid-CoA thioesterase (hexadecenoate) | H2O + Hexadecenoyl-CoA (n-C16:1CoA) → CoA + H+ + Hexadecenoate (n-C16:1) | cytosol | - | k141_44_78 | -
FACOAL180t2pp: Fatty-acid-CoA ligase (octadecanoate transport via vectoral Co-A coupling) | ATP [cytosol] + CoA [cytosol] + H+ [periplasm] + Octadecanoate (n-C18:0) [periplasm] → AMP [cytosol] + H+ [cytosol] + Diphosphate [cytosol] + Stearoyl-CoA (n-C18:0CoA) [cytosol] | several | - | k141_114_12 or k141_130_30 or k141_88_158 | -
FACOAE180: Fatty-acid-CoA thioesterase (octadecanoate) | H2O + Stearoyl-CoA (n-C18:0CoA) → CoA + H+ + Octadecanoate (n-C18:0) | cytosol | 3.1.2.2 | k141_44_78 | -
FACOAL181t2pp: Fatty-acid-CoA ligase (octadecenoate transport via vectoral Co-A coupling) | ATP [cytosol] + CoA [cytosol] + H+ [periplasm] + Octadecenoate (n-C18:1) [periplasm] → AMP [cytosol] + H+ [cytosol] + Octadecenoyl-CoA (n-C18:1CoA) [cytosol] + Diphosphate [cytosol] | several | - | k141_114_12 or k141_130_30 or k141_88_158 | -
FACOAE181: Fatty-acid-CoA thioesterase (octadecenoate) | H2O + Octadecenoyl-CoA (n-C18:1CoA) → CoA + H+ + Octadecenoate (n-C18:1) | cytosol | - | k141_44_78 | -
FACOAL60t2pp: Fatty-acid-CoA ligase (hexanoate transport via vectoral Co-A coupling) | ATP [cytosol] + CoA [cytosol] + H+ [periplasm] + Hexanoate (n-C6:0) [periplasm] → AMP [cytosol] + H+ [cytosol] + Hexanoyl-CoA (n-C6:0CoA) [cytosol] + Diphosphate [cytosol] | several | - | k141_114_12 or k141_130_30 or k141_88_158 | -
FACOAE60: Fatty-acid-CoA thioesterase (hexanoate) | H2O + Hexanoyl-CoA (n-C6:0CoA) → CoA + H+ + Hexanoate (n-C6:0) | cytosol | - | k141_44_78 | -
FACOAL80t2pp: Fatty-acid-CoA ligase (octanoate transport via vectoral Co-A coupling) | ATP [cytosol] + CoA [cytosol] + H+ [periplasm] + Octanoate (n-C8:0) [periplasm] → AMP [cytosol] + H+ [cytosol] + Octanoyl-CoA (n-C8:0CoA) [cytosol] + Diphosphate [cytosol] | several | - | k141_114_12 or k141_130_30 or k141_88_158 | -
FACOAE80: Fatty-acid-CoA thioesterase (octanoate) | H2O + Octanoyl-CoA (n-C8:0CoA) → CoA + H+ + Octanoate (n-C8:0) | cytosol | - | k141_44_78 | -
G1PACT: Glucosamine-1-phosphate N-acetyltransferase | Acetyl-CoA + D-Glucosamine 1-phosphate → N-Acetyl-D-glucosamine 1-phosphate + CoA + H+ | cytosol | 2.3.1.157, 2.3.1.4 | k141_43_17 | -
UAGDP: UDP-N-acetylglucosamine diphosphorylase | N-Acetyl-D-glucosamine 1-phosphate + H+ + UTP → Diphosphate + UDP-N-acetyl-D-glucosamine | cytosol | 2.7.7.23 | k141_43_17 | -
UAGCVT: UDP-N-acetylglucosamine 1-carboxyvinyltransferase | Phosphoenolpyruvate + UDP-N-acetyl-D-glucosamine → Phosphate + UDP-N-acetyl-3-O-(1-carboxyvinyl)-D-glucosamine | cytosol | 2.5.1.7 | k141_53_28 | -
UAPGR: UDP-N-acetylenolpyruvoylglucosamine reductase | H+ + NADPH + UDP-N-acetyl-3-O-(1-carboxyvinyl)-D-glucosamine → NADP+ + UDP-N-acetylmuramate | cytosol | 1.3.1.98 | k141_41_4 or k141_46_92 | -
UAMAS: UDP-N-acetylmuramoyl-L-alanine synthetase | L-Alanine + ATP + UDP-N-acetylmuramate → ADP + H+ + Phosphate + UDP-N-acetylmuramoyl-L-alanine | cytosol | 6.3.2.8 | k141_220_100 or k141_35_47 | -
UAMAGS: UDP-N-acetylmuramoyl-L-alanyl-D-glutamate synthetase | ATP + D-Glutamate + UDP-N-acetylmuramoyl-L-alanine → ADP + H+ + Phosphate + UDP-N-acetylmuramoyl-L-alanyl-D-glutamate | cytosol | 6.3.2.9 | k141_35_50 | -
UAAGDS: UDP-N-acetylmuramoyl-L-alanyl-D-glutamyl-meso-2,6-diaminopimelate synthetase | Meso-2,6-Diaminoheptanedioate + ATP + UDP-N-acetylmuramoyl-L-alanyl-D-glutamate → ADP + H+ + Phosphate + UDP-N-acetylmuramoyl-L-alanyl-D-gamma-glutamyl-meso-2,6-diaminopimelate | cytosol | 6.3.2.13 | k141_35_53 | -
GALUi: UTP-glucose-1-phosphate uridylyltransferase (irreversible) | D-Glucose 1-phosphate + H+ + UTP → Diphosphate + UDPglucose | cytosol | 2.7.7.64, 2.7.7.9 | k141_13_26 or k141_170_25 or (k141_13_26 and k141_233_38) | -
GF6PTA: Glutamine-fructose-6-phosphate transaminase | D-Fructose 6-phosphate + L-Glutamine → D-Glucosamine 6-phosphate + L-Glutamate | cytosol | 2.6.1.16 | k141_43_18 | -
PGAMT: Phosphoglucosamine mutase | D-Glucosamine 1-phosphate ⇌ D-Glucosamine 6-phosphate | cytosol | 5.4.2.10 | k141_53_41 | -
GLUR: Glutamate racemase | D-Glutamate ⇌ L-Glutamate | cytosol | 5.1.1.3 | k141_147_1 | -
MI1PP: Myo-inositol 1-phosphatase | H2O + 1D-myo-Inositol 1-phosphate → Myo-Inositol + Phosphate | cytosol | 3.1.3.25 | k141_146_53 or k141_220_86 | -
UDCPDP: Undecaprenyl-diphosphatase | H2O + Undecaprenyl diphosphate → H+ + Phosphate + Undecaprenyl phosphate | cytosol | - | k141_100_37 or k141_46_11 or k141_49_29 | -
UDCPDPex: Undecaprenyl-diphosphatase (periplasm) | H2O + Undecaprenyl diphosphate → H+ + Phosphate + Undecaprenyl phosphate | extracellular space | - | k141_46_11 | -
GDPMNH: GDP-mannose mannosyl hydrolase | GDP-D-mannose + H2O → GDP + H+ + D-Mannose | cytosol | - | k141_233_47 | -
GDPMNP: GDP-mannose phyrophosphatase | GDP-D-mannose + H2O → GMP + 2 H+ + D-Mannose 1-phosphate | cytosol | 3.6.1.-, 3.6.1.21 | k141_34_42 | -
MAN1PT2: Mannose-1-phosphate guanylyltransferase (GDP) | GDP + H+ + D-Mannose 1-phosphate → GDP-D-mannose + Phosphate | cytosol | 2.7.7.22 | k141_170_25 or k141_233_45 | -

Genes: k141_15_46, k141_227_22, k141_230_57, k141_13_145, k141_35_46, k141_44_9, k141_198_62, k141_34_24, k141_34_23, k141_21_12, k141_44_30, k141_44_78, k141_114_12, k141_130_30, k141_88_158, k141_43_17, k141_13_26, k141_170_25, k141_233_38, k141_233_47, k141_34_42, k141_43_18, k141_147_1, k141_233_45, k141_146_53, k141_220_86, k141_35_51, k141_53_41, k141_35_53, k141_53_28, k141_35_48, k141_35_50, k141_220_100, k141_35_47, k141_41_4, k141_46_92, k141_100_37, k141_46_11, k141_49_29, k141_35_52